43997.0 (lanl/friendlyNets): One carbon pool by folate
Organism: Catonella morbi
10 reactions and 8 genes.
The model file names no subsystems; reactions are grouped by the subsystem or pathway that their identifiers have in BiGG, VMH, KEGG or MetaCyc, so a group may be only a fragment of its pathway.

1. 5-methyltetrahydrofolate:NADP+ oxidoreductase (rxn00910_c0), EC 1.5.1.20
   5-Methyltetrahydrofolate + NADP <-> 5-10-Methylenetetrahydrofolate + NADPH + H+  (cytosol)
   Genes: ESL02920.1

2. 5,10-methylenetetrahydrofolate:NADP+ oxidoreductase (rxn00907_c0), EC 1.5.1.5
   NADP + 5-10-Methylenetetrahydrofolate <-> 5-10-Methenyltetrahydrofolate + NADPH  (cytosol)
   Genes: ESL04178.1

3. 5,10-Methenyltetrahydrofolate 5-hydrolase(decyclizing) (rxn01211_c0), EC 3.5.4.9
   H2O + 5-10-Methenyltetrahydrofolate <-> 10-Formyltetrahydrofolate + H+  (cytosol)
   Genes: ESL04178.1

4. 5-Formiminotetrahydrofolate ammonia-lyase (cyclizing) (rxn01654_c0), EC 4.3.1.4
   NH3 + 5-10-Methenyltetrahydrofolate -> 5-Formiminotetrahydrofolate + 2 H+  (cytosol)
   Genes: ESL02954.1

5. rxn03005 (rxn03005_c0), EC 2.1.2.2
   N-Formyl-GAR + 2 H+ + Tetrahydrofolate <-> GAR + H2O + 5-10-Methenyltetrahydrofolate  (cytosol)
   Genes: ESL03053.1

6. S-Aminomethyldihydrolipoylprotein:(6S)-tetrahydrofolate aminomethyltransferase (ammonia-forming) (rxn01652_c0), EC 2.1.2.10
   H2O + 5-10-Methenyltetrahydrofolate <-> H+ + 5-Formyltetrahydrofolate  (cytosol)
   Genes: ESL04350.1

7. 5-Formyltetrahydrofolate cyclo-ligase (ADP-forming) (rxn01653_c0), EC 6.3.3.2
   5-Formyltetrahydrofolate + ATP -> ADP + Phosphate + 5-10-Methenyltetrahydrofolate  (cytosol)
   Genes: ESL04749.1

8. Formate:tetrahydrofolate ligase (ADP-forming) (rxn00690_c0), EC 6.3.4.3
   ATP + Formate + Tetrahydrofolate -> ADP + Phosphate + 10-Formyltetrahydrofolate  (cytosol)
   Genes: ESL04636.1

9. 5,6,7,8-Tetrahydrofolate:NADP+ oxidoreductase (rxn00686_c0), EC 1.5.1.3
   NADP + Tetrahydrofolate <-> NADPH + H+ + Dihydrofolate  (cytosol)
   Genes: ESL03958.1

10. Dihydrofolate:NADP+ oxidoreductase (rxn01602_c0), EC 1.5.1.3
   Dihydrofolate + NADP <-> Folate + NADPH + H+  (cytosol)
   Genes: ESL03958.1

Genes: ESL02920.1, ESL04178.1, ESL02954.1, ESL04749.1, ESL04636.1, ESL03053.1, ESL04350.1, ESL03958.1